One subsystem of AGORA2 Corynebacterium variabile Mu292, a genome-scale metabolic model of Corynebacterium variabile Mu292, version 2.01: 27 reactions and 36 genes.

1. alcohol dehydrogenase (ethanol), EC 1.1.1.1, 1.1.1.71
   Ethanol + NAD+ <=> Acetaldehyde + H+ + NADH  (cytosol)
   Genes: CVAR292_RS02710 or CVAR292_RS13615 or CVAR292_RS04560 or CVAR292_RS07565
   Rhea 25293; KEGG R00754; MetaNetX MNXR95725

2. Aldehyde Dehydrogenase (Acetaldehyde, NAD), EC 1.2.1.3, 1.2.1.5
   Acetaldehyde + H2O + NAD+ => Acetate + 2 H+ + NADH  (cytosol)
   Genes: CVAR292_RS09965 or CVAR292_RS06505 or CVAR292_RS07355 or CVAR292_RS05050
   Rhea 25297; KEGG R00710; MetaNetX MNXR95749

3. Enolase, EC 4.2.1.11
   D-Glycerate 2-phosphate <=> H2O + Phosphoenolpyruvate  (cytosol)
   Genes: CVAR292_RS06280
   Rhea 10167; KEGG R00658; MetaNetX MNXR97932

4. Pyruvate Kinase, EC 2.7.1.40
   ADP + H+ + Phosphoenolpyruvate => ATP + Pyruvate  (cytosol)
   Genes: CVAR292_RS03215
   Rhea 18160; KEGG R00200; MetaNetX MNXR103371

5. L-Lactate Dehydrogenase, EC 1.1.1.27
   L-lactate + NAD+ <=> H+ + NADH + Pyruvate  (cytosol)
   Genes: CVAR292_RS11945 or CVAR292_RS02510 or CVAR292_RS14165 or CVAR292_RS14960
   Rhea 23447; KEGG R00703; MetaNetX MNXR101040

6. phosphoenolpyruvate synthase, EC 2.7.9.2
   ATP + H2O + Pyruvate => AMP + 2 H+ + Phosphoenolpyruvate + phosphate  (cytosol)
   Genes: CVAR292_RS12195
   MetaNetX MNXR4414

7. fructose-1-phosphate kinase, EC 2.7.1.56
   ATP + D-Fructose 1-phosphate => ADP + D-Fructose 1,6-bisphosphate + H+  (cytosol)
   Genes: CVAR292_RS00070 and unknown gene
   MetaNetX MNXR2301

8. Fructose-Bisphosphate Aldolase, EC 4.1.2.13
   D-Fructose 1,6-bisphosphate <=> Dihydroxyacetone phosphate + Glyceraldehyde 3-phosphate  (cytosol)
   Genes: CVAR292_RS10290
   Rhea 14732; KEGG R01068; MetaNetX MNXR99459

9. Triose-Phosphate Isomerase, EC 5.3.1.1
   Dihydroxyacetone phosphate <=> Glyceraldehyde 3-phosphate  (cytosol)
   Genes: CVAR292_RS09240
   KEGG R01015; MetaNetX MNXR104918

10. Glyceraldehyde-3-Phosphate Dehydrogenase, EC 1.2.1.12, 1.2.1.59
   Glyceraldehyde 3-phosphate + NAD+ + phosphate <=> 3-Phospho-D-glyceroyl phosphate + H+ + NADH  (cytosol)
   Genes: CVAR292_RS09230
   Rhea 10303; KEGG R01061; MetaNetX MNXR100040

11. Acylphosphatase, EC 3.6.1.7
   3-Phospho-D-glyceroyl phosphate + H2O => 3-Phospho-D-glycerate + H+ + phosphate  (cytosol)
   Genes: CVAR292_RS11235
   KEGG R01515; MetaNetX MNXR95410

12. Phosphoglycerate Kinase, EC 2.7.2.3
   3-Phospho-D-glycerate + ATP <=> 3-Phospho-D-glyceroyl phosphate + ADP  (cytosol)
   Genes: CVAR292_RS09235
   Rhea 14804; KEGG R01512; MetaNetX MNXR102538

13. D-Glyceraldehyde-3-phosphate:NADP+ oxidoreductase(phosphorylating), EC 1.2.1.13, 1.2.1.59
   Glyceraldehyde 3-phosphate + NADP+ + phosphate <=> 3-Phospho-D-glyceroyl phosphate + H+ + NADPH  (cytosol)
   Genes: CVAR292_RS06765
   MetaNetX MNXR50925

14. Phosphoglycerate Mutase, EC 5.4.2.1, 5.4.2.11, 5.4.2.12
   D-Glycerate 2-phosphate <=> 3-Phospho-D-glycerate  (cytosol)
   Genes: CVAR292_RS11090 or CVAR292_RS12420
   Rhea 15904; KEGG R01518; MetaNetX MNXR102547

15. Fructose-Bisphosphatase, EC 3.1.3.11
   D-Fructose 1,6-bisphosphate + H2O => D-Fructose 6-phosphate + phosphate  (cytosol)
   Genes: CVAR292_RS13840
   MetaNetX MNXR99465

16. beta-D-Glucose 6-phosphate ketol-isomerase, EC 5.3.1.9
   beta-D-glucose 6-phosphate <=> D-Fructose 6-phosphate  (cytosol)
   Genes: CVAR292_RS08150
   MetaNetX MNXR82946

17. Phosphofructokinase, EC 2.7.1.11
   ATP + D-Fructose 6-phosphate => ADP + D-Fructose 1,6-bisphosphate + H+  (cytosol)
   Genes: CVAR292_RS07050
   MetaNetX MNXR102507

18. Glucose-6-Phosphate Isomerase, EC 5.3.1.9
   D-Glucose 6-phosphate <=> D-Fructose 6-phosphate  (cytosol)
   Genes: CVAR292_RS08150
   MetaNetX MNXR102535

19. glucose-1-phosphate adenylyltransferase, EC 2.7.7.27
   ATP + D-Glucose 1-phosphate + H+ => ADP alpha-D-glucoside(2-) + Diphosphate  (cytosol)
   Genes: unknown gene and CVAR292_RS08170
   MetaNetX MNXR33815

20. pyruvate dehydrogenase (dihydrolipoamide) reversible, EC 2.3.1.12
   S-Acetyldihydrolipoamide + CoA <=> Acetyl-CoA + dihydrolipoamide  (cytosol)
   Genes: CVAR292_RS05035 or CVAR292_RS04835
   MetaNetX MNXR55828

21. pyruvate dehydrogenase (dihydrolipoamide dehydrogenase), EC 1.8.1.4
   dihydrolipoamide + NAD+ => H+ + lipoamide + NADH  (cytosol)
   Genes: CVAR292_RS12320 or (CVAR292_RS04840 or CVAR292_RS05040) or CVAR292_RS02490
   MetaNetX MNXR55548

22. Phosphoenolpyruvate Carboxykinase (GTP), EC 4.1.1.32
   GTP + Oxaloacetate => CO2 + GDP + Phosphoenolpyruvate  (cytosol)
   Genes: CVAR292_RS08730
   MetaNetX MNXR69652

23. Phosphofructokinase, EC 2.7.1.11
   ATP + D-Tagatose 6-phosphate => ADP + H+ + D-Tagatose 1,6-biphosphate  (cytosol)
   Genes: (CVAR292_RS00070 and unknown gene) or CVAR292_RS07050
   MetaNetX MNXR4173

24. Phosphoglucomutase, EC 5.4.2.2, 5.4.2.5, 5.4.2.8
   D-Glucose 1-phosphate <=> D-Glucose 6-phosphate  (cytosol)
   KEGG R08639; MetaNetX MNXR102548

25. alpha-D-Glucose 6-phosphate ketol-isomerase, EC 5.3.1.9
   D-Glucose 6-phosphate <=> beta-D-glucose 6-phosphate  (cytosol)
   Genes: CVAR292_RS08150
   MetaNetX MNXR69084

26. phosphoglucomutase, EC 5.4.2.2
   beta D-Glucose 1-phosphate <=> beta-D-glucose 6-phosphate  (cytosol)
   Genes: CVAR292_RS12340
   MetaNetX MNXR6562

27. D-Glyceraldehyde:NAD+ Oxidoreductase Ec:1.2.1.3
   D-Glyceraldehyde + H2O + NAD+ <=> D-glycerate + 2 H+ + NADH  (cytosol)
   Genes: CVAR292_RS07355 or CVAR292_RS05050 or CVAR292_RS06505 or CVAR292_RS09965
   MetaNetX MNXR2740

Subsystem: Glycolysis/gluconeogenesis